# 2-Oxocarboxylic acid metabolism - Lactococcus lactis subsp. lactis CV56
KEGG pathway llt01210
Organism: Lactococcus lactis subsp. lactis CV56 (Prokaryotes > Bacteria > Bacilli > Lactococcus)
Derived from the reference map by orthology, which does not show that the pathway is active here.
Class: Pathway map

[Valine/isoleucine biosynthesis, pyruvate => valine / 2-oxobutanoate => isoleucine (module M00019, complete in this genome)]
1. Pyruvate => (S)-2-Acetolactate. (S)-2-Acetolactate + CO2 <=> 2 Pyruvate (R00226, EC 2.2.1.6). Catalysed by acetolactate synthase I/II/III large subunit: als (CVCAS_1159), ilvB (CVCAS_1190); acetolactate synthase I/III small subunit: ilvH (CVCAS_1191).
2. (S)-2-Acetolactate <=> 3-Hydroxy-3-methyl-2-oxobutanoic acid (R05071, EC 1.1.1.86). Catalysed by ketol-acid reductoisomerase: ilvC (CVCAS_1192).
3. 3-Hydroxy-3-methyl-2-oxobutanoic acid => (R)-2,3-Dihydroxy-3-methylbutanoate. (R)-2,3-Dihydroxy-3-methylbutanoate + NADP+ <=> 3-Hydroxy-3-methyl-2-oxobutanoic acid + NADPH + H+ (R04440, EC 1.1.1.86). Catalysed by ketol-acid reductoisomerase: ilvC.
Alternative to steps 2-3: (S)-2-Acetolactate => (R)-2,3-Dihydroxy-3-methylbutanoate. (R)-2,3-Dihydroxy-3-methylbutanoate + NADP+ <=> (S)-2-Acetolactate + NADPH + H+ (R04439, EC 1.1.1.86). Catalysed by ketol-acid reductoisomerase: ilvC.
4. (R)-2,3-Dihydroxy-3-methylbutanoate => 3-Methyl-2-oxobutanoic acid. (R)-2,3-Dihydroxy-3-methylbutanoate <=> 3-Methyl-2-oxobutanoic acid + H2O (R04441, EC 4.2.1.9). Catalysed by dihydroxy-acid dehydratase: ilvD (CVCAS_1189).
5. 3-Methyl-2-oxobutanoic acid <=> L-Valine. L-Valine + 2-Oxoglutarate <=> 3-Methyl-2-oxobutanoic acid + L-Glutamate (R01214, EC 2.6.1.42). Catalysed by branched-chain amino acid aminotransferase: bcaT (CVCAS_1254).
6. New starting compound: 2-Oxobutanoate => (S)-2-Aceto-2-hydroxybutanoate. Pyruvate + 2-Oxobutanoate <=> (S)-2-Aceto-2-hydroxybutanoate + CO2 (R08648, EC 2.2.1.6). Catalysed by acetolactate synthase I/II/III large subunit: als, ilvB; acetolactate synthase I/III small subunit: ilvH.
7. (S)-2-Aceto-2-hydroxybutanoate <=> (R)-3-Hydroxy-3-methyl-2-oxopentanoate (R05069, EC 1.1.1.86). Catalysed by ketol-acid reductoisomerase: ilvC.
8. (R)-3-Hydroxy-3-methyl-2-oxopentanoate => (R)-2,3-Dihydroxy-3-methylpentanoate. (R)-2,3-Dihydroxy-3-methylpentanoate + NADP+ <=> (R)-3-Hydroxy-3-methyl-2-oxopentanoate + NADPH + H+ (R05068, EC 1.1.1.86). Catalysed by ketol-acid reductoisomerase: ilvC.
9. (R)-2,3-Dihydroxy-3-methylpentanoate => (S)-3-Methyl-2-oxopentanoic acid. (R)-2,3-Dihydroxy-3-methylpentanoate <=> (S)-3-Methyl-2-oxopentanoic acid + H2O (R05070, EC 4.2.1.9). Catalysed by dihydroxy-acid dehydratase: ilvD.
10. (S)-3-Methyl-2-oxopentanoic acid <=> L-Isoleucine. L-Isoleucine + 2-Oxoglutarate <=> (S)-3-Methyl-2-oxopentanoic acid + L-Glutamate (R02199, EC 2.6.1.42). Catalysed by branched-chain amino acid aminotransferase: bcaT.

[Citrate cycle, first carbon oxidation, oxaloacetate => 2-oxoglutarate (module M00010, complete in this genome)]
1. Oxaloacetate + Acetyl-CoA => Citrate. Citrate + CoA <=> Acetyl-CoA + H2O + Oxaloacetate (R00351, EC 2.3.3.5). Catalysed by 2-methylcitrate synthase: gltA (CVCAS_0567).
2. Citrate => Isocitrate. Citrate <=> cis-Aconitate + H2O (R01325, EC 4.2.1.3). Catalysed by aconitate hydratase A / 2-methylisocitrate dehydratase: citB (CVCAS_0568). Then: Isocitrate <=> cis-Aconitate + H2O (R01900, EC 4.2.1.3). Catalysed by aconitate hydratase A / 2-methylisocitrate dehydratase: citB. Alternatively: Citrate <=> Isocitrate (R01324, EC 4.2.1.3). Catalysed by aconitate hydratase A / 2-methylisocitrate dehydratase: citB.
3. Isocitrate => 2-Oxoglutarate. Isocitrate + NADP+ <=> Oxalosuccinate + NADPH + H+ (R01899, EC 1.1.1.42). Catalysed by isocitrate dehydrogenase: icd (CVCAS_0569). Then: Oxalosuccinate <=> 2-Oxoglutarate + CO2 (R00268, EC 1.1.1.42). Catalysed by isocitrate dehydrogenase: icd. Alternatively: Isocitrate + NADP+ <=> 2-Oxoglutarate + CO2 + NADPH + H+ (R00267, EC 1.1.1.42). Catalysed by isocitrate dehydrogenase: icd.

[Ornithine biosynthesis, glutamate => ornithine (module M00028, complete in this genome)]
1. L-Glutamate => N-Acetyl-L-glutamate. Acetyl-CoA + L-Glutamate <=> CoA + N-Acetyl-L-glutamate (R00259, EC 2.3.1.1). Catalysed by glutamate N-acetyltransferase / amino-acid N-acetyltransferase: argJ (CVCAS_0763).
2. N-Acetyl-L-glutamate => N-Acetyl-L-glutamate 5-phosphate. ATP + N-Acetyl-L-glutamate <=> ADP + N-Acetyl-L-glutamate 5-phosphate (R02649, EC 2.7.2.8). Catalysed by acetylglutamate kinase: argB (CVCAS_0765).
3. N-Acetyl-L-glutamate 5-phosphate => N-Acetyl-L-glutamate 5-semialdehyde. N-Acetyl-L-glutamate 5-semialdehyde + Orthophosphate + NADP+ <=> N-Acetyl-L-glutamate 5-phosphate + NADPH + H+ (R03443, EC 1.2.1.38). Catalysed by N-acetyl-gamma-glutamyl-phosphate reductase: argC (CVCAS_0762).
4. N-Acetyl-L-glutamate 5-semialdehyde => N-Acetylornithine. N-Acetylornithine + 2-Oxoglutarate <=> N-Acetyl-L-glutamate 5-semialdehyde + L-Glutamate (R02283, EC 2.6.1.11). Catalysed by acetylornithine/N-succinyldiaminopimelate aminotransferase: argD (CVCAS_0764).
5. N-Acetylornithine => L-Ornithine. N-Acetylornithine + H2O <=> Acetate + L-Ornithine (R00669, EC 3.5.1.16). Catalysed by acetylornithine deacetylase: argE (CVCAS_0473). Alternatively: N-Acetylornithine + L-Glutamate <=> L-Ornithine + N-Acetyl-L-glutamate (R02282, EC 2.3.1.35). Catalysed by glutamate N-acetyltransferase / amino-acid N-acetyltransferase: argJ.

[Leucine biosynthesis, 2-oxoisovalerate => 2-oxoisocaproate (module M00432, complete in this genome)]
1. 3-Methyl-2-oxobutanoic acid + Acetyl-CoA => alpha-Isopropylmalate. alpha-Isopropylmalate + CoA <=> Acetyl-CoA + 3-Methyl-2-oxobutanoic acid + H2O (R01213, EC 2.3.3.13). Catalysed by 2-isopropylmalate synthase: leuA (CVCAS_1183).
2. alpha-Isopropylmalate => (2R,3S)-3-Isopropylmalate. alpha-Isopropylmalate <=> 2-Isopropylmaleate + H2O (R03968, EC 4.2.1.33). Catalysed by 3-isopropylmalate/(R)-2-methylmalate dehydratase large subunit: leuC (CVCAS_1186); 3-isopropylmalate/(R)-2-methylmalate dehydratase small subunit: leuD (CVCAS_1187). Then: (2R,3S)-3-Isopropylmalate <=> 2-Isopropylmaleate + H2O (R04001, EC 4.2.1.33). Catalysed by 3-isopropylmalate/(R)-2-methylmalate dehydratase large subunit: leuC; 3-isopropylmalate/(R)-2-methylmalate dehydratase small subunit: leuD.
3. (2R,3S)-3-Isopropylmalate => 4-Methyl-2-oxopentanoate. (2R,3S)-3-Isopropylmalate + NAD+ <=> (2S)-2-Isopropyl-3-oxosuccinate + NADH + H+ (R04426, EC 1.1.1.85). Catalysed by 3-isopropylmalate dehydrogenase: leuB (CVCAS_1184). Then: 4-Methyl-2-oxopentanoate + CO2 <=> (2S)-2-Isopropyl-3-oxosuccinate (R01652). Non-enzymatic.

[Pyruvate oxidation, pyruvate => acetyl-CoA (module M00307, complete in this genome)]
1. Pyruvate + Thiamin diphosphate => 2-(alpha-Hydroxyethyl)thiamine diphosphate. Pyruvate + Thiamin diphosphate <=> 2-(alpha-Hydroxyethyl)thiamine diphosphate + CO2 (R00014, EC 1.2.4.1, 2.2.1.6). Catalysed by pyruvate dehydrogenase E1 component subunit alpha: pdhA (CVCAS_0059); pyruvate dehydrogenase E1 component subunit beta: pdhB (CVCAS_0058); acetolactate synthase I/II/III large subunit: als, ilvB; acetolactate synthase I/III small subunit: ilvH.
2. 2-(alpha-Hydroxyethyl)thiamine diphosphate + Enzyme N6-(lipoyl)lysine <=> [Dihydrolipoyllysine-residue acetyltransferase] S-acetyldihydrolipoyllysine + Thiamin diphosphate (R03270, EC 1.2.4.1). Catalysed by pyruvate dehydrogenase E1 component subunit alpha: pdhA; pyruvate dehydrogenase E1 component subunit beta: pdhB.
3. [Dihydrolipoyllysine-residue acetyltransferase] S-acetyldihydrolipoyllysine => Acetyl-CoA + Enzyme N6-(dihydrolipoyl)lysine. Acetyl-CoA + Enzyme N6-(dihydrolipoyl)lysine <=> CoA + [Dihydrolipoyllysine-residue acetyltransferase] S-acetyldihydrolipoyllysine (R02569, EC 2.3.1.12). Catalysed by pyruvate dehydrogenase E2 component (dihydrolipoyllysine-residue acetyltransferase): pdhC (CVCAS_0057).
Alternative to steps 1-3: Pyruvate => Acetyl-CoA. Pyruvate + CoA + NAD+ <=> Acetyl-CoA + CO2 + NADH + H+ (R00209, EC 1.2.1.104). Catalysed by pyruvate dehydrogenase E1 component subunit alpha: pdhA; pyruvate dehydrogenase E1 component subunit beta: pdhB; dihydrolipoyl dehydrogenase: pdhD (CVCAS_0056); pyruvate dehydrogenase E2 component (dihydrolipoyllysine-residue acetyltransferase): pdhC. Alternatively: 2 Reduced ferredoxin + Acetyl-CoA + CO2 + 2 H+ <=> 2 Oxidized ferredoxin + Pyruvate + CoA (R01196, EC 1.2.7.1). Catalysed by pyruvate-ferredoxin/flavodoxin oxidoreductase: nifJ (CVCAS_0406). Alternatively: Pyruvate + CoA + Oxidized flavodoxin <=> Acetyl-CoA + CO2 + Reduced flavodoxin (R10866, EC 1.2.8.1). Catalysed by pyruvate-ferredoxin/flavodoxin oxidoreductase: nifJ.
4. Enzyme N6-(dihydrolipoyl)lysine => Enzyme N6-(lipoyl)lysine. Enzyme N6-(dihydrolipoyl)lysine + NAD+ <=> Enzyme N6-(lipoyl)lysine + NADH + H+ (R07618, EC 1.8.1.4). Catalysed by dihydrolipoyl dehydrogenase: pdhD.

[Isoleucine biosynthesis, pyruvate => 2-oxobutanoate (module M00535, partly present)]
1. Pyruvate => (R)-2-Methylmalate. Reaction R07399. No gene is listed for this step.
2. (R)-2-Methylmalate => 2-Methylmaleate. (R)-2-Methylmalate <=> 2-Methylmaleate + H2O (R03896, EC 4.2.1.35). Catalysed by 3-isopropylmalate/(R)-2-methylmalate dehydratase large subunit: leuC; 3-isopropylmalate/(R)-2-methylmalate dehydratase small subunit: leuD.
3. 2-Methylmaleate => D-erythro-3-Methylmalate. 2-Methylmaleate + H2O <=> D-erythro-3-Methylmalate (R03898, EC 4.2.1.35). Catalysed by 3-isopropylmalate/(R)-2-methylmalate dehydratase large subunit: leuC; 3-isopropylmalate/(R)-2-methylmalate dehydratase small subunit: leuD.
4. D-erythro-3-Methylmalate => 2-Oxobutanoate. 2-Oxobutanoate + CO2 + NADH + H+ <=> D-erythro-3-Methylmalate + NAD+ (R00994, EC 1.1.1.85). Catalysed by 3-isopropylmalate dehydrogenase: leuB.

[Further reactions]
L-Aspartate => 4-Phospho-L-aspartate. ATP + L-Aspartate <=> ADP + 4-Phospho-L-aspartate (R00480, EC 2.7.2.4). Catalysed by aspartate kinase: thrA (CVCAS_0702).
4-Phospho-L-aspartate => L-Aspartate 4-semialdehyde. L-Aspartate 4-semialdehyde + Orthophosphate + NADP+ <=> 4-Phospho-L-aspartate + NADPH + H+ (R02291, EC 1.2.1.11). Catalysed by aspartate-semialdehyde dehydrogenase: asd (CVCAS_1530).
2-Oxoglutarate <=> L-Glutamate. L-Alanine + 2-Oxoglutarate <=> Pyruvate + L-Glutamate (R00258, EC 2.6.1.2). Catalysed by alanine-synthesizing transaminase: aspC (CVCAS_0138).
2-Oxoglutarate => Succinyl-CoA. 2-Oxoglutarate + CoA + NAD+ <=> Succinyl-CoA + CO2 + NADH + H+ (R08549, EC 1.2.1.105). Catalysed by dihydrolipoyl dehydrogenase: pdhD.
2-Oxoadipate => Glutaryl-CoA. 2-Oxoadipate + CoA + NAD+ <=> Glutaryl-CoA + CO2 + NADH + H+ (R01933, EC 1.2.1.-). Catalysed by dihydrolipoyl dehydrogenase: pdhD.
(S)-2-Acetolactate => (R)-Acetoin. (S)-2-Acetolactate <=> (R)-Acetoin + CO2 (R02948, EC 4.1.1.5). Catalysed by acetolactate decarboxylase: aldC (CVCAS_1080), aldB (CVCAS_1194).
3-Methyl-2-oxobutanoic acid => 2-Methylpropanoyl-CoA. 3-Methyl-2-oxobutanoic acid + CoA + NAD+ <=> 2-Methylpropanoyl-CoA + CO2 + NADH + H+ (R01210, EC 1.2.1.25). Catalysed by dihydrolipoyl dehydrogenase: pdhD.
2-Oxobutanoate <=> (S)-2-Aminobutanoate. (S)-2-Aminobutanoate + 2-Oxoglutarate <=> 2-Oxobutanoate + L-Glutamate (R10991, EC 2.6.1.42). Catalysed by branched-chain amino acid aminotransferase: bcaT.
(S)-3-Methyl-2-oxopentanoic acid => (S)-2-Methylbutanoyl-CoA. (S)-3-Methyl-2-oxopentanoic acid + CoA + NAD+ <=> (S)-2-Methylbutanoyl-CoA + CO2 + NADH + H+ (R03171, EC 1.2.1.25). Catalysed by dihydrolipoyl dehydrogenase: pdhD.
alpha-Isopropylmalate => (2R,3S)-3-Isopropylmalate. (2R,3S)-3-Isopropylmalate <=> alpha-Isopropylmalate (R10170, EC 4.2.1.33). Catalysed by 3-isopropylmalate/(R)-2-methylmalate dehydratase large subunit: leuC; 3-isopropylmalate/(R)-2-methylmalate dehydratase small subunit: leuD.
(2R,3S)-3-Isopropylmalate => 4-Methyl-2-oxopentanoate. (2R,3S)-3-Isopropylmalate + NAD+ <=> 4-Methyl-2-oxopentanoate + CO2 + NADH + H+ (R10052, EC 1.1.1.85). Catalysed by 3-isopropylmalate dehydrogenase: leuB.
4-Methyl-2-oxopentanoate <=> L-Leucine. L-Leucine + 2-Oxoglutarate <=> 4-Methyl-2-oxopentanoate + L-Glutamate (R01090, EC 2.6.1.42). Catalysed by branched-chain amino acid aminotransferase: bcaT.
4-Methyl-2-oxopentanoate => 3-Methylbutanoyl-CoA. 4-Methyl-2-oxopentanoate + CoA + NAD+ <=> 3-Methylbutanoyl-CoA + CO2 + NADH + H+ (R01651, EC 1.2.1.25). Catalysed by dihydrolipoyl dehydrogenase: pdhD.
2-(2'-Methylthio)ethylmalic acid <=> 3-(2'-Methylthio)ethylmalic acid (R08620, EC 4.2.1.170). Catalysed by 3-isopropylmalate/(R)-2-methylmalate dehydratase large subunit: leuC.
Links 2-Oxo-5-methylthiopentanoic acid and Homomethionine. 2-Oxo-5-methylthiopentanoic acid + L-Amino acid <=> Homomethionine + 2-Oxo acid (R08622, EC 2.6.1.-). Catalysed by branched-chain amino acid aminotransferase: bcaT.
2-(3'-Methylthio)propylmalic acid <=> 3-(3'-Methylthio)propylmalic acid (R08624, EC 4.2.1.170). Catalysed by 3-isopropylmalate/(R)-2-methylmalate dehydratase large subunit: leuC.
Links 2-Oxo-6-methylthiohexanoic acid and Dihomomethionine. 2-Oxo-6-methylthiohexanoic acid + L-Amino acid <=> Dihomomethionine + 2-Oxo acid (R08626, EC 2.6.1.-). Catalysed by branched-chain amino acid aminotransferase: bcaT.
2-(4'-Methylthio)butylmalic acid <=> 3-(4'-Methylthio)butylmalic acid (R08628, EC 4.2.1.170). Catalysed by 3-isopropylmalate/(R)-2-methylmalate dehydratase large subunit: leuC.
2-(5'-Methylthio)pentylmalic acid <=> 3-(5'-Methylthio)pentylmalic acid (R08634, EC 4.2.1.170). Catalysed by 3-isopropylmalate/(R)-2-methylmalate dehydratase large subunit: leuC.
2-(6'-Methylthio)hexylmalic acid <=> 3-(6'-Methylthio)hexylmalic acid (R08641, EC 4.2.1.170). Catalysed by 3-isopropylmalate/(R)-2-methylmalate dehydratase large subunit: leuC.
2-(7'-Methylthio)heptylmalic acid <=> 3-(7'-Methylthio)heptylmalic acid (R08645, EC 4.2.1.170). Catalysed by 3-isopropylmalate/(R)-2-methylmalate dehydratase large subunit: leuC.

[Modules complete in this genome]
Valine/isoleucine biosynthesis, pyruvate => valine / 2-oxobutanoate => isoleucine (M00019)
Ornithine biosynthesis, glutamate => ornithine (M00028)
Citrate cycle, first carbon oxidation, oxaloacetate => 2-oxoglutarate (M00010)
Leucine biosynthesis, 2-oxoisovalerate => 2-oxoisocaproate (M00432)
Pyruvate oxidation, pyruvate => acetyl-CoA (M00307)
